One subsystem of AGORA 1.03 Bacteroides fragilis NCTC 9343, a genome-scale metabolic model of Bacteroides fragilis NCTC 9343: 7 reactions and 2 genes.

1. 7-alpha-hydroxysteroid dehydrogenase
   Cholate + Nicotinamide adenine dinucleotide ⇌ 3alpha,12alpha-Dihydroxy-7-oxo-5beta-cholanate + proton + Nicotinamide adenine dinucleotide - reduced  (cytosol)
   Genes: 272559.17.peg.3381

2. Glycochenodeoxycholate hydrolysis by bile salt hydrolase (EC 3.5.1.24)
   glycochenodeoxycholate + Water → chenodeoxycholate + Glycine + proton  (extracellular space)
   Genes: 272559.17.peg.1475

3. 7-alpha hydroxysteroid dehydrogenase, NAD+ dependent, chenodeoxycholate specific
   chenodeoxycholate [extracellular space] + Nicotinamide adenine dinucleotide [cytosol] ⇌ 7-Dehydrochenodeoxycholate [extracellular space] + proton [cytosol] + Nicotinamide adenine dinucleotide - reduced [cytosol]
   Genes: 272559.17.peg.3381

4. Glycocholate hydrolysis by bile salt hydrolase (EC 3.5.1.24)
   glycocholate + Water → Cholate + Glycine + proton  (extracellular space)
   Genes: 272559.17.peg.1475

5. 7-alpha hydroxysteroid dehydrogenase, NAD+ dependent, cholate specific
   Cholate [extracellular space] + Nicotinamide adenine dinucleotide [cytosol] ⇌ 3alpha,12alpha-Dihydroxy-7-oxo-5beta-cholanate [extracellular space] + proton [cytosol] + Nicotinamide adenine dinucleotide - reduced [cytosol]
   Genes: 272559.17.peg.3381

6. Taurochenodeoxycholate hydrolysis by bile salt hydrolase (EC 3.5.1.24, EC 3.5.1.74)
   Water + taurochenodeoxycholate → chenodeoxycholate + proton + Taurine  (extracellular space)
   Genes: 272559.17.peg.1475

7. Taurocholate hydrolysis by bile salt hydrolase (EC 3.5.1.24)
   Water + taurocholate → Cholate + proton + Taurine  (extracellular space)
   Genes: 272559.17.peg.1475

Genes: 272559.17.peg.3381, 272559.17.peg.1475

Subsystem: Bile acid metabolism